Galactose metabolism in Thermosipho melanesiensis (strain BI429 / DSM 12029)
Subsystem of Path2Models BMID000000141767, a genome-scale metabolic model of Thermosipho melanesiensis (strain BI429 / DSM 12029). It holds 23 reactions and 21 genes.
The model assigns no subsystems; reactions are grouped by the KEGG pathway of their KEGG reaction, so a group may be only a fragment of its pathway. Arrows are two-way because the pipeline did not curate directions.

1. ATP:alpha-D-glucose 6-phosphotransferase, EC 2.7.1.1, 2.7.1.2
   H(+) + alpha-D-glucose 6-phosphate(2-) + ADP ⇌ ATP + alpha-D-glucose  (intracellular)
   Genes: Tmel_1141
   KEGG R01786

2. alpha-D-Glucose 6-phosphate phosphohydrolase, EC 3.1.3.9
   H2O + alpha-D-glucose 6-phosphate(2-) ⇌ phosphate + alpha-D-glucose  (intracellular)
   Genes: Tmel_1141
   KEGG R01788

3. ATP:D-tagatose-6-phosphate 1-phosphotransferase, EC 2.7.1.11, 2.7.1.144, 2.7.1.145, 2.7.1.56
   H(+) + D-tagatose 1,6-bisphosphate + ADP ⇌ ATP + D-tagatofuranose 6-phosphate(2-)  (intracellular)
   Genes: Tmel_0806 or Tmel_1595 or Tmel_1834 or Tmel_1902
   KEGG R03236

4. CTP:D-Tagatose 6-phosphate 1-phosphotransferase, EC 2.7.1.11
   2 H(+) + D-tagatose 1,6-bisphosphate + CDP ⇌ CTP(3-) + D-tagatofuranose 6-phosphate(2-)  (intracellular)
   Genes: Tmel_0806 or Tmel_1595 or Tmel_1834 or Tmel_1902
   KEGG R03237

5. UTP:D-Tagatose 6-phosphate 1-phosphotransferase, EC 2.7.1.11
   2 H(+) + D-tagatose 1,6-bisphosphate + UDP ⇌ UTP (3-) + D-tagatofuranose 6-phosphate(2-)  (intracellular)
   Genes: Tmel_0806 or Tmel_1595 or Tmel_1834 or Tmel_1902
   KEGG R03238

6. ITP:D-Tagatose 6-phosphate 1-phosphotransferase, EC 2.7.1.11
   2 H(+) + D-tagatose 1,6-bisphosphate + IDP ⇌ ITP(3-) + D-tagatofuranose 6-phosphate(2-)  (intracellular)
   Genes: Tmel_0806 or Tmel_1595 or Tmel_1834 or Tmel_1902
   KEGG R03239

7. D-Galactose 6-phosphate ketol-isomerase, EC 5.3.1.26
   D-tagatofuranose 6-phosphate(2-) ⇌ D-galactose 6-phosphate  (intracellular)
   Genes: MetaCyc_GHM1_1235_MONOMER
   KEGG R03240

8. UTP:alpha-D-galactose-1-phosphate uridylyltransferase, EC 2.7.7.10
   H(+) + diphosphate(3-) + UDP-alpha-D-galactose ⇌ H(+) + UTP (3-) + alpha-D-galactose 1-phosphate(2-)  (intracellular)
   Genes: Tmel_0076 or Tmel_0424
   KEGG R00502

9. UDP-glucose:alpha-D-galactose-1-phosphate uridylyltransferase, EC 2.7.7.12
   alpha-D-galactose 1-phosphate(2-) + UDP-D-glucose(2-) ⇌ alpha-D-glucose 1-phosphate(2-) + UDP-alpha-D-galactose  (intracellular)
   Genes: Tmel_0076 or Tmel_0424 or MetaCyc_GHM1_81_MONOMER or MetaCyc_GHM1_448_MONOMER
   KEGG R00955

10. alpha-D-Glucose 1-phosphate 1,6-phosphomutase, EC 5.4.2.10, 5.4.2.2, 5.4.2.5, 5.4.2.6, 5.4.2.8
   alpha-D-glucose 6-phosphate(2-) ⇌ alpha-D-glucose 1-phosphate(2-)  (intracellular)
   Genes: MetaCyc_GHM1_803_MONOMER
   KEGG R00959

11. UDP-glucose 4-epimerase, EC 5.1.3.2
   UDP-D-glucose(2-) ⇌ UDP-alpha-D-galactose  (intracellular)
   Genes: Tmel_0155 or Tmel_0418 or Tmel_1081 or MetaCyc_GHM1_442_MONOMER or MetaCyc_GHM1_1134_MONOMER
   KEGG R00291

12. UDP-D-galactopyranose furanomutase, EC 5.4.99.9
   UDP-alpha-D-galactose ⇌ UDP-alpha-D-galactofuranose  (intracellular)
   KEGG R00505

13. ATP:D-galactose 1-phosphotransferase, EC 2.7.1.6
   H(+) + alpha-D-galactose 1-phosphate(2-) + ADP ⇌ ATP + D-galactopyranose  (intracellular)
   Genes: Tmel_0425
   KEGG R01092

14. R03634, EC 3.2.1.22
   raffinose + D-galactopyranose ⇌ stachyose + H2O  (intracellular)
   Genes: Tmel_0423 or Tmel_0765
   KEGG R03634, R06152

15. R05549, EC 3.2.1.22
   melibiose + D-galactopyranose ⇌ manninotriose + H2O  (intracellular)
   Genes: Tmel_0423 or Tmel_0765
   KEGG R05549, R06096

16. Raffinose galactohydrolase, EC 3.2.1.22
   H2O + raffinose ⇌ sucrose + D-galactopyranose  (intracellular)
   Genes: Tmel_0423 or Tmel_0765
   KEGG R01103, R06070

17. Galactosylglycerol galactohydrolase, EC 3.2.1.22
   H2O + 3-beta-D-galactosyl-sn-glycerol ⇌ alditol + D-galactopyranose  (intracellular)
   Genes: Tmel_0423 or Tmel_0765
   KEGG R01104

18. Epimelibiose galactohydrolase, EC 3.2.1.22
   H2O + Epimelibiose ⇌ D-mannopyranose + D-galactopyranose  (intracellular)
   Genes: Tmel_0423 or Tmel_0765
   KEGG R01329, R06142

19. Melibiitol galactohydrolase, EC 3.2.1.22
   H2O + 1-O-β-D-glucopyranosyl-D-mannitol ⇌ D-glucitol + D-galactopyranose  (intracellular)
   Genes: Tmel_0423 or Tmel_0765
   KEGG R02926

20. 3-O-alpha-D-Galactosyl-1D-myo-inositol galactohydrolase, EC 3.2.1.22
   H2O + alpha-D-galactosyl-(1->3)-1D-myo-inositol ⇌ myo-inositol + D-galactopyranose  (intracellular)
   Genes: Tmel_0423 or Tmel_0765
   KEGG R01194, R06093

21. melibiose galactohydrolase, EC 3.2.1.20, 3.2.1.22
   melibiose + H2O ⇌ D-glucopyranose + D-galactopyranose  (intracellular)
   Genes: Tmel_0423 or Tmel_0765
   KEGG R01101, R06091

22. sucrose glucohydrolase, EC 3.2.1.10, 3.2.1.20, 3.2.1.26, 3.2.1.48
   sucrose + H2O ⇌ beta-D-fructofuranose + D-glucopyranose  (intracellular)
   Genes: Tmel_1611
   KEGG R00801, R06087

23. N-acetyl-D-galactosamine 6-phosphate amidohydrolase, EC 3.5.1.25
   H2O + N-acetyl-D-galactosamine 6-phosphate ⇌ acetate + D-galactosamine 6-phosphate  (intracellular)
   Genes: MetaCyc_GHM1_740_MONOMER
   KEGG R05168

Genes: Tmel_1141, Tmel_0423, Tmel_0765, Tmel_0806, Tmel_1595, Tmel_1834, Tmel_1902, Tmel_1611, Tmel_0155, Tmel_0418, Tmel_1081, MetaCyc_GHM1_442_MONOMER, MetaCyc_GHM1_1134_MONOMER, Tmel_0076, Tmel_0424, MetaCyc_GHM1_81_MONOMER, MetaCyc_GHM1_448_MONOMER, Tmel_0425, MetaCyc_GHM1_740_MONOMER, MetaCyc_GHM1_803_MONOMER, MetaCyc_GHM1_1235_MONOMER